Yersinia_pestis_CO92_SEED_model (yw595/SEED): genome-scale metabolic model of Yersinia pestis CO92
File Seed214092.1.xml in the GitHub repository yw595/SEED.

The model has 1465 reactions, 1354 metabolites and 999 genes. Metabolites by compartment: cytosol 1077, extracellular 277.

Subsystems (reactions, genes):
- Reactions with no subsystem: 750, 446
- Exchange and demand reactions: 139, 0
- pyrimidine conversions: 31, 19
- Fatty Acid Biosynthesis FASII: 27, 14
- Purine conversions: 27, 18
- Folate Biosynthesis: 18, 12
- Methionine Biosynthesis: 17, 18
- Branched-Chain Amino Acid Biosynthesis: 14, 16
- KDO2-Lipid A biosynthesis: 14, 14
- TCA Cycle: 13, 13
- Heme and Siroheme Biosynthesis: 13, 11
- De Novo Purine Biosynthesis: 12, 12
- NAD and NADP cofactor biosynthesis global: 12, 10
- Pyridoxin (Vitamin B6) Biosynthesis: 10, 8
- Mevalonate Branch of Isoprenoid Biosynthesis: 10, 8
- Formaldehyde assimilation: Ribulose monophosphate pathway: 10, 9
- Coenzyme A Biosynthesis: 10, 9
- Histidine Biosynthesis: 9, 7
- Glutamine, Glutamate, Aspartate and Asparagine Biosynthesis: 9, 13
- Tryptophan synthesis: 9, 8
- Ubiquinone Biosynthesis: 8, 9
- Arginine Biosynthesis: 8, 8
- Aromatic amino acid degradation: 8, 6
- Riboflavin, FMN and FAD metabolism: 8, 6
- Menaquinone and Phylloquinone Biosynthesis: 8, 8
- Glycerol and Glycerol-3-phosphate Uptake and Utilization: 8, 10
- n-Phenylalkanoic acid degradation: 8, 4
- Arginine and Ornithine Degradation: 7, 7
- Common Pathway For Synthesis of Aromatic Compounds (DAHP synthase to chorismate): 7, 14
- Inositol catabolism: 7, 6
- Polyamine Metabolism: 7, 8
- D-Galacturonate Utilization: 7, 6
- Lysine Biosynthesis DAP Pathway: 7, 7
- Sialic Acid Metabolism: 6, 5
- Deoxyribose and Deoxynucleoside Catabolism: 6, 9
- Pyruvate metabolism I: anaplerotic reactions, PEP: 6, 7
- Phenylalanine and Tyrosine Branches from Chorismate: 6, 6
- Thiamin biosynthesis: 6, 5
- Pentose phosphate pathway: 5, 7
- Isoleucine degradation: 5, 8
- Glycolysis and Gluconeogenesis: 5, 8
- Proline Synthesis: 5, 4
- Histidine Degradation: 5, 5
- LOS core oligosaccharide biosynthesis: 5, 5
- Inorganic Sulfur Assimilation: 5, 7
- Fermentations: Mixed acid: 4, 4
- Lactose and Galactose Uptake and Utilization: 4, 5
- Pterin biosynthesis: 4, 1
- Sucrose Metabolism: 4, 4
- Biotin biosynthesis: 4, 5
- Threonine and Homoserine Biosynthesis: 4, 5
- MLST: 4, 4
- Threonine degradation: 3, 3
- Ribitol, Xylitol, Arabitol, Mannitol and Sorbitol utilization: 3, 5
- Butanol Biosynthesis: 3, 7
- Pyruvate metabolism II: acetyl-CoA, acetogenesis from pyruvate: 3, 3
- Isoprenoid Biosynthesis: 3, 2
- Serine Biosynthesis: 3, 6
- D-gluconate and ketogluconates metabolism: 3, 4
- Mannose Metabolism: 3, 4
- Methylglyoxal Metabolism: 3, 3
- Alanine biosynthesis: 3, 4
- Glycine cleavage system: 3, 4
- L-rhamnose utilization: 3, 3
- Proline, 4-hydroxyproline uptake and utilization: 3, 1
- Macromolecule biosynthesis: 3, 104
- Acetyl-CoA fermentation to Butyrate: 2, 2
- CMP-N-acetylneuraminate Biosynthesis: 2, 2
- dTDP-rhamnose synthesis: 2, 2
- Chitin and N-acetylglucosamine utilization: 2, 4
- Colanic acid biosynthesis: 2, 4
- Valine degradation: 2, 5
- L-Arabinose utilization: 2, 2
- Methylcitrate cycle: 2, 1
- Beta-Glucoside Metabolism: 2, 1
- Protection from Reactive Oxygen Species: 2, 5
- Leucine Degradation and HMG-CoA Metabolism: 2, 2
- Threonine anaerobic catabolism gene cluster: 2, 2
- Glyoxylate bypass: 2, 2
- Respiratory dehydrogenases 1: 2, 2
- Choline and Betaine Uptake and Betaine Biosynthesis: 2, 1
- Coenzyme B12 biosynthesis: 2, 1
- D-ribose utilization: 2, 6
- Carotenoids: 2, 1
- One-carbon metabolism by tetrahydropterines: 2, 2
- Glycerolipid and Glycerophospholipid Metabolism in Bacteria: 2, 3
- Glutathione synthesis: 2, 2
- Serine-glyoxylate cycle: 2, 2
- Protocatechuate branch of beta-ketoadipate pathway: 1, 1
- Dihydroxyacetone kinases: 1, 2
- Methicillin resistance in Staphylococci: 1, 1
- Xylose utilization: 1, 1
- Mannitol Utilization: 1, 1
- Lysine degradation: 1, 1
- D-Tagatose and Galactitol Utilization: 1, 3
- Fructose utilization: 1, 1
- Protein Acetylation and Deacetylation in Bacteria: 1, 1
- Di-Inositol-Phosphate biosynthesis: 1, 1
- L-fucose utilization: 1, 1
- Hexitol degradation: 1, 1
- Calvin-Benson cycle: 1, 1
- Pyruvate:ferredoxin oxidoreductase: 1, 1
- Glu-tRNA(Gln) transamidation: 1, 1
- Glycolate, glyoxylate interconversions: 1, 1
- tRNA modification Archaea Henri: 1, 1
- Cobalamin synthesis: 1, 1
- Teichoic and lipoteichoic acids biosynthesis: 1, 1
- Fermentations: Lactate: 1, 1
- Nudix proteins (nucleoside triphosphate hydrolases): 1, 2
- N-linked Glycosylation in Bacteria: 1, 1
- Maltose and Maltodextrin Utilization: 1, 2
- Pyruvate Alanine Serine Interconversions: 1, 1
- Fructooligosaccharides(FOS) and Raffinose Utilization: 1, 1
- Phenylalanine synthesis: 1, 3
- L-ascorbate utilization (and related gene clusters): 1, 2
- Trehalose Uptake and Utilization: 1, 1
- Propanediol utilization: 1, 1
- Formate dehydrogenase: 1, 4
- tRNA processing: 1, 6
- Succinate dehydrogenase: 1, 8
- Urea decomposition: 1, 7
- Glyoxylate Synthesis: 1, 1

Biomass reaction Biomass: 34.7965 H2O + 40.1701 ATP + 0.00556904 NAD + 0.00556904 NADP + 0.00556904 CoA + 0.00556904 FAD + 0.00556904 Pyridoxal phosphate + 0.00556904 S-Adenosyl-L-methionine + 0.256013 L-Glutamate + 0.00556904 Mn2+ + 0.595803 Glycine + 0.00556904 Zn2+ + 0.500058 L-Alanine + 0.209101 GTP + 0.333546 L-Lysine + 0.234679 L-Aspartate + 0.00556904 Sulfate + 0.288275 L-Arginine + 0.129877 CTP + 0.256013 L-Glutamine + 0.209702 L-Serine + 0.00556904 Cu2+ + 0.149341 L-Methionine + 0.140267 UTP + 0.00556904 Ca2+ + 0.0551573 L-Tryptophan + 0.180562 L-Phenylalanine + 0.134251 L-Tyrosine + 0.0889802 L-Cysteine + 0.00556904 Cl- + 0.438657 L-Leucine + 0.012301 dATP + 0.0926226 L-Histidine + 0.215426 L-Proline + 0.234679 L-Asparagine + 0.00556904 Co2+ + 0.411598 L-Valine + 0.246647 L-Threonine + 0.00556904 Calomide + 0.00556904 K+ + 0.00556904 Riboflavin + 0.0111932 dGTP + 0.00556904 Mg_Mg + 0.00556904 Spermidine + 0.282551 L-Isoleucine + 0.0111932 dCTP + 0.012301 TTP + 0.0290879 Bactoprenyl diphosphate + 0.00556904 Fe2+ + 0.00556904 fe3 + 0.00556904 ACP + 0.00556904 2-Demethylmenaquinone 8 + 0.0290879 core oligosaccharide lipid A + 0.00556904 Menaquinone 8 + 0.0142006 Phosphatidylglycerol dioctadecanoyl + 0.0290879 Peptidoglycan polymer (n subunits) + 0.0142006 Diisoheptadecanoylphosphatidylglycerol + 0.0142006 Dianteisoheptadecanoylphosphatidylglycerol + 0.0142006 Stearoylcardiolipin (B. subtilis) + 0.0142006 Isoheptadecanoylcardiolipin (B. subtilis) + 0.0142006 Anteisoheptadecanoylcardiolipin (B. subtilis) + Protein biosynthesis + DNA replication + RNA transcription => 40 ADP + 39.9944 Phosphate + 0.602394 PPi + 40 H+ + 0.00556904 Dimethylbenzimidazole + 0.00556904 Cobinamide + Biomass + 0.00556904 apo-ACP + 0.0290879 Peptidoglycan polymer (n-1 subunits)